One subsystem of EMBL GEMs Vibrio fischeri ES114, a genome-scale metabolic model of Vibrio fischeri ES114: 4 reactions and 6 genes.
The model file names no subsystems; reactions are grouped by the subsystem or pathway that their identifiers have in BiGG, VMH, KEGG or MetaCyc, so a group may be only a fragment of its pathway.

1. Methylglyoxal synthase, EC 4.2.3.3
   Dihydroxyacetone phosphate → Methylglyoxal + Phosphate  (cytosol)
   Genes: YP_205004.1 (can also be spontaneous)

2. Aldose reductase (methylglyoxal), EC 1.1.1.-
   H+ + Methylglyoxal + NADPH → Acetol + NADP+  (cytosol)
   Genes: YP_206794.1

3. Lactoylglutathione lyase, EC 4.4.1.5
   Reduced glutathione + Methylglyoxal → (R)-S-Lactoylglutathione  (cytosol)
   Genes: YP_204311.1 or YP_204595.1

4. Hydroxyacylglutathione hydrolase, EC 3.1.2.6
   H2O + (R)-S-Lactoylglutathione → Reduced glutathione + H+ + D-Lactate  (cytosol)
   Genes: YP_204577.1 or YP_205321.2

Genes: YP_206794.1, YP_204577.1, YP_205321.2, YP_204311.1, YP_204595.1, YP_205004.1

Subsystem: Methylglyoxal Metabolism